A KEGG organism pathway
Organism: Brachybacterium sp. NBEC-018 (Prokaryotes > Bacteria > Actinomycetota > Brachybacterium)
The steps and any description are KEGG's general ones. This genome's genes are matched to them by orthology.
Only part of this genome's gene assignments is listed here.

Reactions
- Acetyl-CoA <=> Acetoacetyl-CoA. 2 Acetyl-CoA <=> CoA + Acetoacetyl-CoA (R00238, EC 2.3.1.9). Catalysed by acetyl-CoA C-acetyltransferase: NLU66_01840, NLU66_07900.
- Succinate <=> Fumarate. Quinone + Succinate <=> Hydroquinone + Fumarate (R02164, EC 1.3.5.1). Catalysed by succinate dehydrogenase flavoprotein subunit: sdhA (NLU66_08950); succinate dehydrogenase cytochrome b subunit: sdhC (NLU66_08960).
- Pyruvate => (S)-2-Acetolactate. (S)-2-Acetolactate + CO2 <=> 2 Pyruvate (R00226, EC 2.2.1.6). Catalysed by acetolactate synthase I/II/III large subunit: NLU66_10255; acetolactate synthase I/III small subunit: ilvN (NLU66_10260).

The pathway described above: Butanoate metabolism - Brachybacterium sp. NBEC-018
KEGG pathway brha00650
Class: Metabolism > Carbohydrate metabolism
